AUG15_reduced_model_CF_ZeLa_P4_Bio144 (LewisLabUCSD/iCHO3K): TRANSPORT, PEROXISOMAL
Organism: an organism or community that the file does not name
46 reactions and 27 genes.

1. acetoacetate intracellular transport unknown mechanism
   acetoacetate [cytosol] <=> acetoacetate [peroxisome]

2. acetaldehyde peroxisomal diffusion
   acetaldehyde [peroxisome] <=> acetaldehyde [cytosol]

3. intracellular transport (peroxisome)
   Dihydroxyacetone phosphate acyl ester [cytosol] <=> Dihydroxyacetone phosphate acyl ester [peroxisome]

4. ADP transporter, peroxisomal
   adp c10h12n5o10p2 [cytosol] <=> adp c10h12n5o10p2 [peroxisome]
   Genes: Slc25a17

5. AMP transporter, peroxisome
   amp c10h12n5o7p [cytosol] <=> amp c10h12n5o7p [peroxisome]
   Genes: Slc25a17

6. fatty acid intracellular transport
   atp c10h12n5o13p3 [cytosol] + h2o [cytosol] + arachidyl coenzyme a [cytosol] => proton [cytosol] + phosphate [cytosol] + adp c10h12n5o10p2 [cytosol] + arachidyl coenzyme a [peroxisome]
   Genes: Slc27a1 or Slc27a4 or Cd36

7. fatty acid intracellular transport
   cervonyl coenzyme a [cytosol] <=> cervonyl coenzyme a [peroxisome]

8. fatty acid intracellular transport
   atp c10h12n5o13p3 [cytosol] + h2o [cytosol] + clupanodonyl coa [cytosol] => proton [cytosol] + phosphate [cytosol] + adp c10h12n5o10p2 [cytosol] + clupanodonyl coa [peroxisome]

9. EDRxns038
   (5z,9e,14z)-(8xi,11r,12s)-11,12-epoxy-8-hydroxyicosa-5,9,14-trienoate [peroxisome] <=> (5z,9e,14z)-(8xi,11r,12s)-11,12-epoxy-8-hydroxyicosa-5,9,14-trienoate [extracellular space]
   Genes: Slc27a1

10. fatty acid intracellular transport
   atp c10h12n5o13p3 [cytosol] + h2o [cytosol] + eicosatetranoyl coenzyme a [cytosol] => proton [cytosol] + phosphate [cytosol] + adp c10h12n5o10p2 [cytosol] + eicosatetranoyl-coa; (8z,11z,14z,17z)-eicosatetraenoyl-coa [peroxisome]
   Genes: Abcd1 and Abcd2

11. ethanol reversible peroxisomal transport
   ethanol [cytosol] <=> ethanol [peroxisome]

12. lipid, flip-flop intracellular transport
   farnesyl diphosphate [peroxisome] <=> farnesyl diphosphate [endoplasmic reticulum]

13. glycolate transport into peroxisome
   glycolate c2h3o3 [cytosol] => glycolate c2h3o3 [peroxisome]

14. fatty acid intracellular transport
   hexacosanoyl coa n c260coa c47h82n7o17p3s [cytosol] <=> hexacosanoyl coa n c260coa c47h82n7o17p3s [peroxisome]

15. 7Alpha-Hydroxycholest-4-En-3-One 12Alpha-Hydroxylase
   (25r)-3alpha,7alpha,12alpha-trihydroxy-5beta-cholestan-26-oyl coenzyme a [cytosol] <=> 3alpha,7alpha,12alpha-trihydroxy-5beta-cholestanoyl-coa [peroxisome]
   Genes: LOC100770995

16. Cholate Coenzyme A Ligase
   cholate c [peroxisome] => cholate c [cytosol]
   Genes: Slc27a5 or Slc27a2

17. HMR_3017
   atp c10h12n5o13p3 [cytosol] + h2o [cytosol] + 13z-eicosenoyl coenzyme a [cytosol] => proton [cytosol] + phosphate [cytosol] + adp c10h12n5o10p2 [cytosol] + 13z-eicosenoyl coenzyme a [peroxisome]
   Genes: Idh3g or Pdzd4 or Abcd1 or Slc6a8 or Pnck or Dusp9 or Ssr4 or Srpk3 or Bcap31 or Plxnb3 or L1cam

18. HMR 3023
   17z-hexacosenoyl coenzyme a [cytosol] => 17z-hexacosenoyl coenzyme a [peroxisome]
   Genes: Abcd1

19. hypoxanthine diffusion in peroxisome
   hypoxanthine [cytosol] => hypoxanthine [peroxisome]

20. ammonia peroxisomal transport
   ammonium [cytosol] <=> ammonium [peroxisome]
   Genes: Pxmp2 or Pex11a or LOC100771214

21. superoxide anion transport via diffusion (peroxisome)
   superoxide anion [cytosol] <=> superoxide anion [peroxisome]

22. fatty acid intracellular transport
   atp c10h12n5o13p3 [cytosol] + h2o [cytosol] + 9-octadecenoyl-coa; cis-9-octadecenoyl-coa [cytosol] <=> proton [cytosol] + phosphate [cytosol] + adp c10h12n5o10p2 [cytosol] + 9-octadecenoyl coenzyme a [peroxisome]

23. oxalate transport out of peroxisome
   oxalate [peroxisome] => oxalate [cytosol]

24. Phosphate transporter, peroxisome
   phosphate [cytosol] <=> phosphate [peroxisome]

25. Sterol carrier protein 2
   phytanoyl-coa(4-) [cytosol] <=> phytanoyl-coa(4-) [peroxisome]
   Genes: Scp2

26. Sterol carrier protein 2
   4,8 dimethylnonanoyl-coa [cytosol] <=> 4,8 dimethylnonanoyl-coa [peroxisome]
   Genes: Scp2

27. succinate transporter, peroxisome
   succinate [cytosol] <=> succinate [peroxisome]

28. SameRxns136
   spermine(4+) [peroxisome] <=> spermine c10h30n4 [extracellular space]

29. SameRxns137
   spermine dialdehyde [peroxisome] <=> spermine dialdehyde [extracellular space]

30. fatty acid intracellular transport
   tetracosahexaenoyl coenzyme a [cytosol] <=> tetracosahexaenoyl coenzyme a [peroxisome]

31. fatty acid intracellular transport
   tetracosatetraenoyl coenzyme a [cytosol] <=> tetracosatetraenoyl coenzyme a [peroxisome]

32. lipid, flip-flop intracellular transport
   3alpha,7alpha,12alpha-trihydroxy-5beta-cholestanoate [mitochondrion] <=> 3alpha,7alpha,12alpha-trihydroxy-5beta-cholestanoate [peroxisome]

33. urate export from peroxisome
   urate c5h4n4o3 [peroxisome] => urate c5h4n4o3 [cytosol]

34. MCT 1 Transport reaction
   (r)-mevalonate; 3,5-dihydroxy-3-methylvaleric acid [cytosol] <=> (r)-mevalonate; 3,5-dihydroxy-3-methylvaleric acid [peroxisome]
   Genes: Slc16a1

35. Oxoglutarate/isocitrate carrier, mitochondrial
   2-oxoglutarate [cytosol] + isocitrate [mitochondrion] <=> 2-oxoglutarate [mitochondrion] + isocitrate [cytosol]
   Genes: Slc25a1

36. Active transport
   2-oxoglutarate [cytosol] + isocitrate [peroxisome] <=> isocitrate [cytosol] + 2-oxoglutarate [peroxisome]

37. ATP-binding Cassette (ABC) TCDB:3.A.1.203.3
   atp c10h12n5o13p3 [cytosol] + h2o [cytosol] + choloyl-coa(4-) [cytosol] => proton [cytosol] + phosphate [cytosol] + adp c10h12n5o10p2 [cytosol] + choloyl-coa(4-) [peroxisome]
   Genes: Abcd1

38. Major Facilitator(MFS) TCDB:2.A.1.13.1
   proton [peroxisome] + (s)-lactate [peroxisome] <=> proton [cytosol] + (s)-lactate [cytosol]
   Genes: Slc16a1

39. HMR_7596
   o-alkylglycerone phosphate(2-) [cytosol] <=> o-alkylglycerone phosphate(2-) [peroxisome]

40. HMR_2575
   5,8,11,14,17-eicosapentenoic acid [cytosol] <=> 5,8,11,14,17-eicosapentenoic acid [peroxisome]

41. Transport of Bytyrylcarnitine from Peroxisomes
   butyryl carnitine [peroxisome] <=> butyryl carnitine [cytosol]
   Genes: Slc25a20

42. Esterification of Butyrylcoa to Butyrylcarnitine for Transport
   butanoyl-coa + l-carnitine <=> coenzyme a + butyryl carnitine  (peroxisome)
   Genes: Crot

43. Esterification of Of Hexanoylcoa for Transport into Cytosol
   l-carnitine + hexanoyl-coa (n-c6:0coa) <=> coenzyme a + hexanoyl carnitine  (peroxisome)
   Genes: Crot

44. Transport of Hexanoylcarnitine into Cytosol
   hexanoyl carnitine [peroxisome] <=> hexanoyl carnitine [cytosol]
   Genes: Slc25a20

45. carnitine-propcarnitine carrier, peroxisomal
   l-carnitine [cytosol] + propionyl-carnitine [peroxisome] => l-carnitine [peroxisome] + propionyl-carnitine [cytosol]

46. carnitine/acyl carnitine translocase, peroxisome
   l-carnitine [peroxisome] + Malonylcarnitine [cytosol] => l-carnitine [cytosol] + Malonylcarnitine [peroxisome]